Benzoxazinoid biosynthesis in Stanieria cyanosphaera (strain ATCC 29371 / PCC 7437)
Subsystem of Path2Models BMID000000142565, a genome-scale metabolic model of Stanieria cyanosphaera (strain ATCC 29371 / PCC 7437). It holds 1 reaction and 1 gene.
The model assigns no subsystems; reactions are grouped by the KEGG pathway of their KEGG reaction, so a group may be only a fragment of its pathway. Arrows are two-way because the pipeline did not curate directions.

1. (1S,2R)-1-C-(indol-3-yl)glycerol 3-phosphate D-glyceraldehyde-3-phosphate-lyase, EC 4.1.2.8, 4.2.1.20
   indole + D-glyceraldehyde 3-phosphate ⇌ (1S,2R)-1-C-(indol-3-yl)glycerol 3-phosphate(2-)  (intracellular)
   Genes: Sta7437_2033